322095.118 (emmamglass/ProbioticsAndWomensHealth): Riboflavin metabolism
Organism: Porphyromonas somerae
10 reactions and 9 genes.
The model file names no subsystems; reactions are grouped by the subsystem or pathway that their identifiers have in BiGG, VMH, KEGG or MetaCyc, so a group may be only a fragment of its pathway.
The model names genes by KEGG entries, such as pah:Poras_1121. These are probably homologs, not this organism's own genes.

- D-Ribulose5-phosphate -> 3-4-dihydroxy-2-butanone4-phosphate + Formate + H+ in the cytosol. 3,4-Dihydroxy-2-butanone 4-phosphate synthase (EC 4.1.99.12), encoded by pah:Poras_1121 or pcag:NCTC12856_00819.
- 4--1-D-Ribitylamino-5-aminouracil + 3-4-dihydroxy-2-butanone4-phosphate -> 2 H2O + Phosphate + H+ + 6-7-Dimethyl-8--1-D-ribityllumazine in the cytosol. 5-amino-6-(D-ribitylamino)uracil butanedionetransferase (EC 2.5.1.78), encoded by dys:G7050_12260.
- 2 6-7-Dimethyl-8--1-D-ribityllumazine + H+ -> Riboflavin + 4--1-D-Ribitylamino-5-aminouracil in the cytosol. 6,7-Dimethyl-8-(1-D-ribityl)lumazine:6,7-dimethyl-8-(1-D-ribityl) (EC 2.5.1.9), encoded by pcag:NCTC12856_00996.
- Riboflavin + ATP <-> ADP + FMN in the cytosol. ATP:riboflavin 5'-phosphotransferase (EC 2.7.1.26), encoded by pcag:NCTC12856_00682 or sbr:SY1_23010.
- ATP + FMN -> FAD + PPi in the cytosol. ATP:FMN adenylyltransferase (EC 2.7.7.2), encoded by pcag:NCTC12856_00682 or sbr:SY1_23010.
- H2O + FMN -> Phosphate + H+ + Riboflavin in the cytosol. Fmn Hydrolase (EC 3.1.3.-, 3.1.3.102, 3.1.3.2), encoded by aal:EP13_08365.
- 5-Amino-6--5-phosphoribitylaminouracil + H2O -> 4--1-D-Ribitylamino-5-aminouracil + Phosphate in the cytosol. 5-amino-6-(5-phosphoribitylamino)uracil phosphatase (EC 3.1.3.-, 3.1.3.104), encoded by pcag:NCTC12856_00666.
- 3 H2O + GTP -> 2,5-Diamino-6-(5'-phosphoribosylamino)-4-pyrimidineone + PPi + Formate + 3 H+ in the cytosol. GTP 7,8-8,9-dihydrolase (diphosphate-forming) (EC 3.5.4.25), encoded by pcag:NCTC12856_00819.
- H2O + H+ + 2,5-Diamino-6-(5'-phosphoribosylamino)-4-pyrimidineone -> 5-Amino-6--5-phosphoribosylaminouracil + NH3 in the cytosol. 2,5-Diamino-6-hydroxy-4-(5-phosphoribosylamino)-pyrimidine 2-aminohydrolase (EC 3.5.4.26), encoded by bdo:EL88_23805.
- NADP + 5-Amino-6--5-phosphoribitylaminouracil <-> NADPH + H+ + 5-Amino-6--5-phosphoribosylaminouracil in the cytosol. 5-Amino-6-(5-Phosphoribitylamino)Uracil:Nadp+ 1'-Oxidoreductase (EC 1.1.1.193), encoded by bdo:EL88_23805.